Biosynthesis of nucleotide sugars - Streptomyces sp. CFMR 7
KEGG pathway scz01250
Organism: Streptomyces sp. CFMR 7 (Prokaryotes > Bacteria > Actinomycetota > Streptomyces)
Projected from a reference pathway through KEGG orthologs, so not all of it need apply to this organism.
Class: Pathway map

UDP-MurNAc biosynthesis, Fru-6P => UDP-MurNAc (module M00995, complete in this genome):
Step 1: D-Fructose 6-phosphate => D-Glucosamine 6-phosphate. L-Glutamine + D-Fructose 6-phosphate <=> L-Glutamate + D-Glucosamine 6-phosphate (R00768, EC 2.6.1.16). Catalysed by glutamine---fructose-6-phosphate transaminase (isomerizing): ABE83_11275, ABE83_13620, ABE83_24030.
Step 2: D-Glucosamine 6-phosphate => alpha-D-Glucosamine 1-phosphate. alpha-D-Glucosamine 1-phosphate <=> D-Glucosamine 6-phosphate (R02060, EC 5.4.2.10). Catalysed by phosphoglucosamine mutase: ABE83_13680.
Step 3: alpha-D-Glucosamine 1-phosphate => N-Acetyl-alpha-D-glucosamine 1-phosphate. Acetyl-CoA + alpha-D-Glucosamine 1-phosphate <=> CoA + N-Acetyl-alpha-D-glucosamine 1-phosphate (R05332, EC 2.3.1.157). Catalysed by bifunctional UDP-N-acetylglucosamine pyrophosphorylase / glucosamine-1-phosphate N-acetyltransferase: glmU (ABE83_22285).
Step 4: N-Acetyl-alpha-D-glucosamine 1-phosphate => UDP-N-acetyl-alpha-D-glucosamine. UTP + N-Acetyl-alpha-D-glucosamine 1-phosphate <=> Diphosphate + UDP-N-acetyl-alpha-D-glucosamine (R00416, EC 2.7.7.23). Catalysed by bifunctional UDP-N-acetylglucosamine pyrophosphorylase / glucosamine-1-phosphate N-acetyltransferase: glmU.
Step 5: UDP-N-acetyl-alpha-D-glucosamine => UDP-N-acetyl-3-(1-carboxyvinyl)-D-glucosamine. Phosphoenolpyruvate + UDP-N-acetyl-alpha-D-glucosamine <=> UDP-N-acetyl-3-(1-carboxyvinyl)-D-glucosamine + Orthophosphate (R00660, EC 2.5.1.7). Catalysed by UDP-N-acetylglucosamine 1-carboxyvinyltransferase: ABE83_06490, ABE83_23240.
Step 6: UDP-N-acetyl-3-(1-carboxyvinyl)-D-glucosamine => UDP-N-acetylmuramate. UDP-N-acetylmuramate + NAD+ <=> UDP-N-acetyl-3-(1-carboxyvinyl)-D-glucosamine + NADH + H+ (R03191, EC 1.3.1.98). Catalysed by UDP-N-acetylmuramate dehydrogenase: ABE83_14065. Alternatively: UDP-N-acetylmuramate + NADP+ <=> UDP-N-acetyl-3-(1-carboxyvinyl)-D-glucosamine + NADPH + H+ (R03192, EC 1.3.1.98). Catalysed by UDP-N-acetylmuramate dehydrogenase: ABE83_14065.

UDP-Glc biosynthesis, Glc => UDP-Glc (module M00549, complete in this genome):
Step 1: alpha-D-Glucose => alpha-D-Glucose 6-phosphate. ATP + alpha-D-Glucose <=> ADP + alpha-D-Glucose 6-phosphate (R01786, EC 2.7.1.2). Catalysed by glucokinase: ABE83_05330, ABE83_15880, ABE83_27350, ABE83_32505. Alternatively: Polyphosphate + alpha-D-Glucose <=> Polyphosphate + alpha-D-Glucose 6-phosphate (R02189, EC 2.7.1.63). Catalysed by polyphosphate glucokinase: ABE83_12175.
Step 2: alpha-D-Glucose 6-phosphate => D-Glucose 1-phosphate. D-Glucose 1-phosphate <=> alpha-D-Glucose 6-phosphate (R00959, EC 5.4.2.2). Catalysed by phosphoglucomutase: ABE83_33675.
Step 3: D-Glucose 1-phosphate => UDP-glucose. UTP + D-Glucose 1-phosphate <=> Diphosphate + UDP-glucose (R00289, EC 2.7.7.9). Catalysed by UTP--glucose-1-phosphate uridylyltransferase: ABE83_21075, ABE83_21885.

GDP-Man biosynthesis, Fru-6P => GDP-Man (module M01000, complete in this genome):
Step 1: D-Fructose 6-phosphate <=> D-Mannose 6-phosphate. D-Mannose 6-phosphate <=> D-Fructose 6-phosphate (R00772, EC 5.3.1.8). Catalysed by mannose-6-phosphate isomerase: ABE83_22930.
Step 2: D-Mannose 6-phosphate <=> D-Mannose 1-phosphate (R01818, EC 5.4.2.8). Catalysed by phosphomannomutase: ABE83_12805, manB (ABE83_22915); mannose-1-phosphate guanylyltransferase / phosphomannomutase: ABE83_31070.
Step 3: D-Mannose 1-phosphate => GDP-mannose. GTP + D-Mannose 1-phosphate <=> Diphosphate + GDP-mannose (R00885, EC 2.7.7.13). Catalysed by mannose-1-phosphate guanylyltransferase: ABE83_22865; mannose-1-phosphate guanylyltransferase / phosphomannomutase: ABE83_31070.

UDP-Gal biosynthesis, Gal => UDP-Gal (module M00554, complete in this genome):
Step 1: alpha-D-Galactose => alpha-D-Galactose 1-phosphate. ATP + alpha-D-Galactose <=> ADP + alpha-D-Galactose 1-phosphate (R01092, EC 2.7.1.6). Catalysed by galactokinase: ABE83_22220.
Step 2: alpha-D-Galactose 1-phosphate => UDP-alpha-D-galactose. UDP-glucose + alpha-D-Galactose 1-phosphate <=> D-Glucose 1-phosphate + UDP-alpha-D-galactose (R00955, EC 2.7.7.12). Catalysed by UDPglucose--hexose-1-phosphate uridylyltransferase: ABE83_22210.

GDP-L-Fuc biosynthesis, GDP-Man => GDP-L-Fuc (module M01016, complete in this genome):
Step 1: GDP-mannose => GDP-4-dehydro-6-deoxy-D-mannose. GDP-mannose <=> GDP-4-dehydro-6-deoxy-D-mannose + H2O (R00888, EC 4.2.1.47). Catalysed by GDPmannose 4,6-dehydratase: ABE83_06605.
Step 2: GDP-4-dehydro-6-deoxy-D-mannose => GDP-L-fucose. GDP-L-fucose + NADP+ <=> GDP-4-dehydro-6-deoxy-D-mannose + NADPH + H+ (R05692, EC 1.1.1.271). Catalysed by GDP-L-fucose synthase: ABE83_06600.

Further reactions:
* N-Acetyl-D-mannosamine 6-phosphate => N-Acetylneuraminate 9-phosphate. N-Acetylneuraminate 9-phosphate + Orthophosphate <=> N-Acetyl-D-mannosamine 6-phosphate + Phosphoenolpyruvate + H2O (R04435, EC 2.5.1.56). Catalysed by N-acetylneuraminate synthase: ABE83_12980.
* UDP-N-acetyl-alpha-D-glucosamine => UDP-N-acetyl-2-amino-2-deoxy-D-glucuronate. UDP-N-acetyl-alpha-D-glucosamine + 2 NAD+ + H2O <=> UDP-N-acetyl-2-amino-2-deoxy-D-glucuronate + 2 NADH + 2 H+ (R00421, EC 1.1.1.136). Catalysed by UDP-N-acetyl-D-glucosamine dehydrogenase: ABE83_13470, ABE83_20055.
* UDP-2-acetamido-3-amino-2,3-dideoxy-alpha-D-glucuronate => UDP-2,3-diacetamido-2,3-dideoxy-alpha-D-glucuronate. Acetyl-CoA + UDP-2-acetamido-3-amino-2,3-dideoxy-alpha-D-glucuronate <=> CoA + UDP-2,3-diacetamido-2,3-dideoxy-alpha-D-glucuronate (R10100, EC 2.3.1.201). Catalysed by UDP-2-acetamido-3-amino-2,3-dideoxy-glucuronate N-acetyltransferase: ABE83_25160.
* N-Acetyl-D-mannosamine => N-Acetylneuraminate. N-Acetylneuraminate + Orthophosphate <=> N-Acetyl-D-mannosamine + Phosphoenolpyruvate + H2O (R01804, EC 2.5.1.56). Catalysed by N-acetylneuraminate synthase: ABE83_12980.
* UDP-glucose => UDP-glucuronate. UDP-glucose + H2O + 2 NAD+ <=> UDP-glucuronate + 2 NADH + 2 H+ (R00286, EC 1.1.1.22). Catalysed by UDPglucose 6-dehydrogenase: ABE83_05420, ABE83_22775.
* UDP-N-acetyl-alpha-D-glucosamine <=> UDP-N-acetyl-D-mannosamine (R00420, EC 5.1.3.14). Catalysed by UDP-N-acetylglucosamine 2-epimerase (non-hydrolysing): ABE83_23655.
* UDP-glucose <=> UDP-alpha-D-galactose (R00291, EC 5.1.3.2). Catalysed by UDP-glucose 4-epimerase: ABE83_03720, ABE83_20050, ABE83_20940, ABE83_22215.
* alpha-D-Glucose 6-phosphate <=> D-Fructose 6-phosphate (R13199, EC 5.3.1.9). Catalysed by glucose-6-phosphate isomerase: ABE83_28355.
* D-Fructose => D-Fructose 6-phosphate. ATP + D-Fructose <=> ADP + D-Fructose 6-phosphate (R00760, EC 2.7.1.4). Catalysed by fructokinase: ABE83_33020.

Modules complete in this genome:
* UDP-Glc biosynthesis, Glc => UDP-Glc (M00549)
* UDP-Gal biosynthesis, Gal => UDP-Gal (M00554)
* UDP-GlcNAc biosynthesis, prokaryotes, Fru-6P => UDP-GlcNAc (M00909)
* UDP-MurNAc biosynthesis, Fru-6P => UDP-MurNAc (M00995)
* GDP-L-Fuc biosynthesis, GDP-Man => GDP-L-Fuc (M01016)
* GDP-Man biosynthesis, Fru-6P => GDP-Man (M01000)
